Galactose metabolism in an organism or community that the file does not name
Subsystem of B_caccae (behzadk/ParaGEM), a genome-scale metabolic model of an organism or community that the file does not name. It holds 4 reactions and 2 genes.
The model file names no subsystems; reactions are grouped by the subsystem or pathway that their identifiers have in BiGG, VMH, KEGG or MetaCyc, so a group may be only a fragment of its pathway.

reaction | equation | compartment | EC | gene rule | PMID
Galactose 1 phosphate uridylyltransferase | Alpha-D-Galactose 1-phosphate + H+ + UTP <-> Diphosphate + UDPgalactose | cytosol | 2.7.7.64 | - | -
Raffinose galactohydrolase | H2O + Raffinose -> D-Galactose + Sucrose | cytosol | 3.2.1.22 | EDM21422_1 | -
Beta-glucuronidase (tryptophanyl) | H2O + Tryptophanyl-beta-D-glucuronide -> D-Glucuronate + H+ + L-Tryptophan | cytosol | - | EDM20441_1 | -
Glucuronosyltransferase (tryptophanyl) | L-Tryptophan + UDP-D-glucuronate <-> UDP + Tryptophanyl-beta-D-glucuronide | cytosol | - | - | -